Organism: Escherichia coli APEC O1
Category: Metabolite Pathway / Metabolic

Description:
Phospholipids are membrane components in E. coli. The major phospholipids of E. coli are phosphatidylethanolamine, phosphatidylglycerol, and cardiolipin. All phospholipids contain sn-glycerol-3-phosphate esterified with fatty acids at the sn-1 and sn-2 positions. The reaction starts from a glycerone phosphate (dihydroxyacetone phosphate) produced in glycolysis. The glycerone phosphate is transformed into an sn-glycerol 3-phosphate (glycerol 3 phosphate) by NADPH-driven glycerol-3-phosphate dehydrogenase. sn-Glycerol 3-phosphate is transformed to a 1-acyl-sn-glycerol 3-phosphate (lysophosphatidic acid). This can be achieved by an sn-glycerol-3-phosphate acyltransferase that interacts either with a long-chain acyl-CoA or with an acyl-[acp]. The 1-acyl-sn-glycerol 3-phosphate is transformed into a 1,2-diacyl-sn-glycerol 3-phosphate (phosphatidic acid) through a 1-acylglycerol-3-phosphate O-acyltransferase. This compound is then converted into a CPD-diacylglycerol through a CTP phosphatidate cytididyltransferase. CPD-diacylglycerol can be transformed either into an L-1-phosphatidylserine or an L-1-phosphatidylglycerol-phosphate through a phosphatidylserine synthase or a phosphatidylglycerophosphate synthase, respectively. The L-1-phosphatidylserine transforms into L-1-phosphatidylethanolamine through a phosphatidylserine decarboxylase. On the other hand, L-1-phosphatidylglycerol-phosphate gets transformed into an L-1-phosphatidyl-glycerol through a phosphatidylglycerophosphatase. These 2 products combine to produce a cardiolipin and an ethanolamine. The L-1 phosphatidyl-glycerol can also interact with cardiolipin synthase resulting in a glycerol and a cardiolipin.

References:
PMID 8041620, PMID 9278503, PMID 16738553, PMID 10074094, PMID 6251087, PMID 6997313, PMID 1557036, PMID 2995358, PMID 2002065, PMID 9205837, PMID 3042771, PMID 7610040, PMID 3003065, PMID 8195097, PMID 9097040, PMID 2846511, PMID 8940025

Pathway: Phospholipid Biosynthesis CL(14:0/15:0/14:0/15:0) (SMP0602920)